AGORA2 Staphylococcus aureus subsp aureus 091751: Aminosugar metabolism
Organism: Staphylococcus aureus subsp aureus 091751
13 reactions and 16 genes.

1. N-Acetylneuraminate lyase (ACNML), EC 4.1.3.3
   N-acetylneuraminate → N-acetyl-D-mannosamine + Pyruvate  (cytosol)
   Genes: S091751_RS17680

2. N-Acetyl-D-Mannosamine Kinase (AMANK), EC 2.7.1.60
   N-acetyl-D-mannosamine + ATP → N-acetyl-D-mannosamine 6-phosphate(2-) + ADP + proton  (cytosol)
   Genes: S091751_RS17675

3. N-acetylmannosamine 6-phosphate epimerase (AMANAPEr), EC 5.1.3.9
   N-acetyl-D-mannosamine 6-phosphate(2-) ⇌ N-acetyl-D-glucosamine 6-phosphate(2-)  (cytosol)
   Genes: S091751_RS17665

4. N-Acetylglucosamine-6-Phosphate Deacetylase (AGDC), EC 3.5.1.25
   N-acetyl-D-glucosamine 6-phosphate(2-) + Water → Acetate + D-Glucosamine 6-phosphate  (cytosol)
   Genes: S091751_RS09965

5. Glucosamine-6-Phosphate Deaminase (G6PDA), EC 3.5.99.6
   D-Glucosamine 6-phosphate + Water → D-Fructose 6-phosphate + Ammonium  (cytosol)
   Genes: S091751_RS04650

6. Glutamine-Fructose-6-Phosphate Transaminase (GF6PTA), EC 2.6.1.16
   D-Fructose 6-phosphate + L-glutamine → D-Glucosamine 6-phosphate + L-glutamate  (cytosol)
   Genes: 1137129.3.990.peg

7. UDP-N-acetyl-D-glucosamine 2-epimerase (Hydrolysis) (UAG2EMA), EC 3.2.1.183, 5.1.3.14, 5.1.3.7
   Water + UDP-N-acetyl-alpha-D-glucosamine(2-) ⇌ N-acetyl-D-mannosamine + proton + UDP  (cytosol)
   Genes: S091751_RS05805 or S091751_RS07310 or S091751_RS07355

8. UDP-N-Acetylglucosamine Diphosphorylase (UAGDP), EC 2.7.7.23
   N-Acetyl-D-glucosamine 1-phosphate + proton + UTP → Diphosphate + UDP-N-acetyl-alpha-D-glucosamine(2-)  (cytosol)
   Genes: 1137129.3.909_5_4.peg

9. UDP-N-acetylglucosamine 2-epimerase (UAG2E), EC 5.1.3.14
   UDP-N-acetyl-alpha-D-glucosamine(2-) ⇌ UDP-N-acetyl-D-mannosamine  (cytosol)
   Genes: S091751_RS05805 or S091751_RS07355 or S091751_RS07310

10. beta-1,4-N-acetylmannosaminyltransferase (UACMAMAT), EC 2.4.1.187
   UDP-N-acetyl-D-mannosamine + Undecaprenyl diphospho N-acetyl-glucosamine ⇌ N-Acetyl-beta-D-mannosaminyl-1,4-N-acetyl-D- glucosaminyldiphosphoundecaprenol + proton + UDP  (cytosol)
   Genes: S091751_RS11955

11. UDP-N-acetyl-D-mannosamine oxidoreductase (UACMAMO), EC 1.1.1.336
   Water + 2 Nicotinamide adenine dinucleotide + UDP-N-acetyl-D-mannosamine → 3 proton + 2 Nicotinamide adenine dinucleotide - reduced + UDP-N-acetyl-D-mannosaminouronate  (cytosol)
   Genes: S091751_RS07350

12. UDP-N-Acetylglucosamine 4-Epimerase (UAG4E), EC 5.1.3.7
   UDP-N-acetyl-alpha-D-glucosamine(2-) ⇌ UDP-N-acetyl-D-galactosamine(2-)  (cytosol)
   Genes: S091751_RS07990 or S091751_RS07345

13. UDP-N-acetylglucosamine 1-carboxyvinyltransferase (EC 2.5.1.7) (UAGCVT_r)
   Phosphoenolpyruvate + UDP-N-acetyl-alpha-D-glucosamine(2-) ⇌ hydrogenphosphate + UDP-N-acetyl-3-O-(1-carboxyvinyl)-D-glucosamine  (cytosol)
   Genes: S091751_RS05865 or S091751_RS05750

Genes: S091751_RS17680, S091751_RS09965, S091751_RS17665, S091751_RS17675, S091751_RS04650, 1137129.3.990.peg, S091751_RS11955, S091751_RS07350, S091751_RS05805, S091751_RS07355, S091751_RS07310, S091751_RS07990, S091751_RS07345, S091751_RS05865, S091751_RS05750, 1137129.3.909_5_4.peg